735.10 (emmamglass/ProbioticsAndWomensHealth): Sphingolipid metabolism
Organism: Pseudohaemophilus parahaemolyticus
3 reactions and 5 genes.
The model file names no subsystems; reactions are grouped by the subsystem or pathway that their identifiers have in BiGG, VMH, KEGG or MetaCyc, so a group may be only a fragment of its pathway.
The model names genes by KEGG entries, such as hrr:HZS55_14625. These are probably homologs, not this organism's own genes.

- Sulfatide + H2O ⇌ Cerebroside + Sulfate + H+ in the cytosol. Sulfatide sulfohydrolase (EC 3.1.6.1, 3.1.6.8), encoded by hrr:HZS55_14625 or vir:X953_15095 or brm:Bmur_0151.
- Cerebroside + 5-acetamido-3,5-dideoxy-D-glycero-beta-D-galacto-non-2-ulopyranosonate ⇌ GM4 + H2O in the cytosol. Acylneuraminyl hydrolase (EC 3.2.1.18), encoded by ooi:A6A10_02535.
- LacCer + H2O ⇌ alpha-D-Galactose + Glucocerebroside in the cytosol. R06099 (EC 3.2.1.23), encoded by apor:DDU33_10065.

Genes: hrr:HZS55_14625, vir:X953_15095, brm:Bmur_0151, ooi:A6A10_02535, apor:DDU33_10065